Benzoate degradation - Bacillus sp. JS
KEGG pathway bjs00362
Organism: Bacillus sp. JS (Prokaryotes > Bacteria > Bacilli > Bacillus)
The steps and any description are KEGG's general ones. This genome's genes are matched to them by orthology.
Class: Metabolism > Xenobiotics biodegradation and metabolism

[Reactions]
Catechol => 2-Hydroxymuconate semialdehyde. Catechol + Oxygen <=> 2-Hydroxymuconate semialdehyde (R00816, EC 1.13.11.2). Catalysed by catechol 2,3-dioxygenase: MY9_0915.
2-Hydroxymuconate <=> gamma-Oxalocrotonate (R03966, EC 5.3.2.6). Catalysed by 4-oxalocrotonate tautomerase: MY9_3840.
3-Oxoadipyl-CoA => Succinyl-CoA + Acetyl-CoA. Succinyl-CoA + Acetyl-CoA <=> CoA + 3-Oxoadipyl-CoA (R00829, EC 2.3.1.16). Catalysed by acetyl-CoA acyltransferase: MY9_3321.
2-Carboxy-2,5-dihydro-5-oxofuran-2-acetate <=> 2-Oxo-2,3-dihydrofuran-5-acetate. 2-Carboxy-2,5-dihydro-5-oxofuran-2-acetate <=> 2-Oxo-2,3-dihydrofuran-5-acetate + CO2 (R03470, EC 4.1.1.44). Catalysed by 4-carboxymuconolactone decarboxylase: MY9_3954.
3-Hydroxypimeloyl-CoA => 3-Oxopimeloyl-CoA. 3-Hydroxypimeloyl-CoA + NAD+ <=> 3-Oxopimeloyl-CoA + NADH + H+ (R05305, EC 1.1.1.35). Catalysed by 3-hydroxyacyl-CoA dehydrogenase: MY9_3322.
3-Oxopimeloyl-CoA => Glutaryl-CoA. 3-Oxopimeloyl-CoA + CoA <=> Glutaryl-CoA + Acetyl-CoA (R05586, EC 2.3.1.16). Catalysed by acetyl-CoA acyltransferase: MY9_3321.
Crotonoyl-CoA => (S)-3-Hydroxybutanoyl-CoA. (S)-3-Hydroxybutanoyl-CoA <=> Crotonoyl-CoA + H2O (R03026, EC 4.2.1.17). Catalysed by enoyl-CoA hydratase: MY9_2844.
(S)-3-Hydroxybutanoyl-CoA => Acetoacetyl-CoA. (S)-3-Hydroxybutanoyl-CoA + NADP+ <=> Acetoacetyl-CoA + NADPH + H+ (R01976, EC 1.1.1.157). Catalysed by 3-hydroxybutyryl-CoA dehydrogenase: MY9_0745, MY9_2434.
Acetoacetyl-CoA => Acetyl-CoA. 2 Acetyl-CoA <=> CoA + Acetoacetyl-CoA (R00238, EC 2.3.1.16, 2.3.1.9). Catalysed by acetyl-CoA C-acetyltransferase: MY9_1137, MY9_2435; acetyl-CoA acyltransferase: MY9_3321.
3-Sulfocatechol => 2-Hydroxymuconate. 3-Sulfocatechol + Oxygen + H2O <=> 2-Hydroxymuconate + Sulfite (R07795, EC 1.13.11.2). Catalysed by catechol 2,3-dioxygenase: MY9_0915.
